One subsystem of Lreuteri_530 (Lactobacillus_reuteri_MM41A_GEM), a genome-scale metabolic model of an organism that the file does not name: 19 reactions and 22 genes.
The model file names no subsystems; reactions are grouped by the subsystem or pathway that their identifiers have in BiGG, VMH, KEGG or MetaCyc, so a group may be only a fragment of its pathway.

- L-Alanine + ATP + tRNA(Ala) => L-Alanyl-tRNA(Ala) + AMP + Diphosphate in the cytosol. Alanyl-tRNA synthetase (EC 6.1.1.7), encoded by RLRE00478.
- L-Asparagine + ATP + tRNA(Asn) => AMP + L-Asparaginyl-tRNA(Asn) + Diphosphate in the cytosol. Asparaginyl-tRNA synthetase (EC 6.1.1.22), encoded by RLRE00417.
- L-Arginine + ATP + tRNA(Arg) => AMP + L-Arginyl-tRNA(Arg) + Diphosphate in the cytosol. Arginyl-tRNA synthetase (EC 6.1.1.19), encoded by RLRE01694.
- ATP + L-Isoleucine + tRNA(Ile) => AMP + L-Isoleucyl-tRNA(Ile) + Diphosphate in the cytosol. Isoleucyl-tRNA synthetase (EC 6.1.1.5), encoded by RLRE00643.
- ATP + L-Leucine + tRNA(Leu) => AMP + L-Leucyl-tRNA(Leu) + Diphosphate in the cytosol. Leucyl-tRNA synthetase (EC 6.1.1.4), encoded by RLRE00521.
- ATP + Glycine + tRNA(Gly) => AMP + Glycyl-tRNA(Gly) + Diphosphate in the cytosol. Glycyl-tRNA synthetase (EC 6.1.1.14), encoded by RLRE00836 and RLRE00837.
- ATP + tRNA(Val) + L-Valine => AMP + Diphosphate + L-Valyl-tRNA(Val) in the cytosol. Valyl-tRNA synthetase (EC 6.1.1.9), encoded by RLRE00743.
- ATP + L-Proline + tRNA(Pro) => AMP + Diphosphate + L-Prolyl-tRNA(Pro) in the cytosol. Prolyl-tRNA synthetase (EC 6.1.1.15), encoded by RLRE00670.
- ATP + tRNA(Tyr) + L-Tyrosine => AMP + Diphosphate + L-Tyrosyl-tRNA(Tyr) in the cytosol. Tyrosyl-tRNA synthetase (EC 6.1.1.1), encoded by LAR_RS00745.
- ATP + L-Serine + tRNA(Ser) => AMP + Diphosphate + L-Seryl-tRNA(Ser) in the cytosol. Seryl-tRNA synthetase (EC 6.1.1.11), encoded by RLRE01242.
- ATP + L-Cysteine + tRNA(Cys) => AMP + L-Cysteinyl-tRNA(Cys) + Diphosphate in the cytosol. Cysteinyl-tRNA synthetase (EC 6.1.1.15, 6.1.1.16), encoded by RLRE01157.
- L-Aspartate + ATP + tRNA(Asp) => AMP + L-Aspartyl-tRNA(Asp) + Diphosphate in the cytosol. Aspartyl-tRNA synthetase (EC 6.1.1.12, 6.1.1.23), encoded by RLRE00589.
- ATP + L-Lysine + tRNA(Lys) => AMP + L-Lysine-tRNA (Lys) + Diphosphate in the cytosol. Lysyl-tRNA synthetase (EC 6.1.1.6), encoded by RLRE01575.
- ATP + tRNA(Trp) + L-Tryptophan => AMP + Diphosphate + L-Tryptophanyl-tRNA(Trp) in the cytosol. Tryptophanyl-tRNA synthetase (EC 6.1.1.2), encoded by RLRE01070.
- ATP + L-Threonine + tRNA(Thr) => AMP + Diphosphate + L-Threonyl-tRNA(Thr) in the cytosol. Threonyl-tRNA synthetase (EC 6.1.1.3), encoded by RLRE00079.
- ATP + L-Methionine + tRNA(Met) => AMP + L-Methionyl-tRNA (Met) + Diphosphate in the cytosol. Methionyl-tRNA synthetase (EC 6.1.1.10), encoded by RLRE01076. KEGG R03659; MetaNetX MNXR101488.
- 10-Formyltetrahydrofolate + L-Methionyl-tRNA (Met) => N-Formylmethionyl-tRNA + H+ + 5,6,7,8-Tetrahydrofolate in the cytosol. Methionyl-tRNA formyltransferase (EC 2.1.2.9), encoded by RLRE01440.
- ATP + L-Histidine + tRNA(His) => AMP + L-Histidyl-tRNA(His) + Diphosphate in the cytosol. Histidyl-tRNA synthetase (EC 6.1.1.21), encoded by RLRE00046 or RLRE00065.
- ATP + L-Phenylalanine + tRNA(Phe) => AMP + L-Phenylalanyl-tRNA(Phe) + Diphosphate in the cytosol. Phenylalanyl-tRNA synthetase (EC 6.1.1.20), encoded by LAR_RS06545 and LAR_RS06550.

Genes: RLRE00478, RLRE00417, RLRE01694, RLRE00643, RLRE00521, RLRE00836, RLRE00837, RLRE01440, RLRE00743, RLRE00670, LAR_RS00745, RLRE01242, RLRE01157, RLRE00589, RLRE01575, RLRE01070, RLRE00079, RLRE01076, RLRE00046, RLRE00065, LAR_RS06545, LAR_RS06550

Subsystem: tRNA charging